Polyprenyl Metabolism in Mycobacterium icosiumassiliensis 8WA6
Subsystem of EMBL GEMs Mycobacterium icosiumassiliensis 8WA6, a genome-scale metabolic model of Mycobacterium icosiumassiliensis 8WA6. It holds 4 reactions and 1 gene.
The model file names no subsystems; reactions are grouped by the subsystem or pathway that their identifiers have in BiGG, VMH, KEGG or MetaCyc, so a group may be only a fragment of its pathway.

- Farnesyl diphosphate + 7 Isopentenyl diphosphate => 7 Diphosphate + (E,E,E,E,E,E,E,Z,Z) Decaprenyl diphosphate in the cytosol. DCPDPS, no gene assigned.
- Isopentenyl diphosphate + (E,E,E,E,E,E,E,Z,Z) Decaprenyl diphosphate => Diphosphate + Undecaprenyl diphosphate in the cytosol. UDPDPS2, encoded by WP_067971499.1.
- Farnesyl diphosphate + 7 Isopentenyl diphosphate => 7 Diphosphate + All trans Decaprenyl diphosphate in the cytosol. Decaprenyl synthase (EC 2.5.1.91), no gene assigned.
- Isopentenyl diphosphate + All trans Decaprenyl diphosphate => Diphosphate + Undecaprenyl diphosphate in the cytosol. Undecaprenyl-diphosphate synthase, encoded by WP_067971499.1.